# Nitrogen cycle - Rippkaea orientalis PCC 8801
KEGG pathway cyp01310
Organism: Rippkaea orientalis PCC 8801 (Prokaryotes > Bacteria > Cyanobacteriota > Rippkaea)
Derived from the reference map by orthology, which does not show that the pathway is active here.
Class: Pathway map

This map is essentially the same as map00910 Nitrogen metabolism, but an emphasis here is how chemical compounds are transformed as a biogeochemical cycle and how different microorganisms are involved in specific transformation processes represented by KEGG module M numbers. They include: nitrogen fixation of converting atmospheric nitrogen to ammonia by diazotrophs, such as Rhizobium and Klebsiella, nitrification or oxidation of ammonia to nitrite and nitrate by denitrifying bacteria, such as Nitrosospira, denitrification or reduction of nitrate ultimately to molecular nitrogen by denitrifying bacteria, such as Pseudomonas, dissimilatory nitrate reduction from nitrate to ammonia by many bacteria including Enterobacteria, and annamox or anaerobic ammonium oxidation for conversion of nitrite and ammonium ion directly to molecular nitrogen by certain Planctomycetota. In the nitrogen cycle, eukaryotes are involved only in the energy-consuming assimilatory nitrate reduction. More details of organism groups responsible for each transformation step can be viewed from Taxonomy mapping.

Assimilatory nitrate reduction, nitrate => ammonia (module M00531, complete in this genome)
1. Nitrate => Nitrite. Nitrite + H2O + 2 Oxidized ferredoxin <=> Nitrate + 2 Reduced ferredoxin (R00791, EC 1.7.7.2). Catalysed by ferredoxin-nitrate reductase: PCC8801_2463.
2. Nitrite => Ammonia. Ammonia + 2 H2O + 6 Oxidized ferredoxin <=> Nitrite + 6 Reduced ferredoxin + 6 H+ (R00790, EC 1.7.7.1). Catalysed by ferredoxin-nitrite reductase: PCC8801_2468.

Further reactions
Nitrogen => Ammonia. 16 ATP + Nitrogen + 8 Reduced ferredoxin + 8 H+ + 16 H2O <=> 16 Orthophosphate + 16 ADP + 8 Oxidized ferredoxin + 2 Ammonia + Hydrogen (R05185, EC 1.18.6.1). Catalysed by nitrogenase molybdenum-iron protein alpha chain: PCC8801_1786; nitrogenase iron protein NifH: PCC8801_1785; nitrogenase molybdenum-iron protein beta chain: PCC8801_1787.

Modules complete in this genome
Assimilatory nitrate reduction, nitrate => ammonia (M00531)
Nitrogen fixation, nitrogen => ammonia (M00175)
